Pathway: Protein export - Acinetobacter sp. LUNF3
KEGG pathway acif03060
Organism: Acinetobacter sp. LUNF3 (Prokaryotes > Bacteria > other Gammaproteobacteria > Acinetobacter)
Projected from a reference pathway through KEGG orthologs, so not all of it need apply to this organism.
Only part of this genome's gene assignments is listed here.
Class: Genetic Information Processing > Folding, sorting and degradation

The protein export is the active transport of proteins from the cytoplasm to the exterior of the cell, or to the periplasmic compartment in Gram-negative bacteria. The sec dependent pathway is the general protein export system that transports newly synthesized proteins into or across the cell membrane. The translocation channel is formed from a conserved trimeric membrane protein complex, called the Sec61/SecY complex. The twin-arginine translocation (Tat) pathway is another protein transport system that transports folded proteins in bacteria, archaea, and chloroplasts. Many Tat systems comprise three functionally different membrane proteins, TatA, TatB, and TatC, but TatA and TatE seem to have overlapping functions, with TatA having by far the more important role.

## Genes
  ffs (MN200_09730): signal recognition particle 4.5S RNA [K01983]
  secA (MN200_13230): preprotein translocase subunit SecA [K03070; EC 7.4.2.8]
  secB (MN200_13680): preprotein translocase subunit SecB [K03071]
  secE (MN200_01560): preprotein translocase subunit SecE [K03073]
  secF (MN200_13500): preprotein translocase subunit SecF [K03074]
  secG (MN200_01840): preprotein translocase subunit SecG [K03075]
  secY (MN200_14070): preprotein translocase subunit SecY [K03076]
  lepB (MN200_06665): signal peptidase I [K03100; EC 3.4.21.89]
  lspA (MN200_00165): signal peptidase II [K03101; EC 3.4.23.36]
  ffh (MN200_12750): signal recognition particle subunit SRP54 [K03106; EC 3.6.5.4]
  ftsY (MN200_08245): fused signal recognition particle receptor [K03110]
  tatA (MN200_02615): sec-independent protein translocase protein TatA [K03116]
  tatB (MN200_02610): sec-independent protein translocase protein TatB [K03117]
  tatC (MN200_02605): sec-independent protein translocase protein TatC [K03118]
  yajC (MN200_13490): preprotein translocase subunit YajC [K03210]
  yidC (MN200_16120): YidC/Oxa1 family membrane protein insertase [K03217]
